AGORA2 Lactobacillus jensenii JV V16: Glycolysis/gluconeogenesis
Organism: Lactobacillus jensenii JV V16
28 reactions and 37 genes.
Reactions are grouped by the subsystem they have in other AGORA2 strains.

1. 6-phospho-beta-glucosidase (6PHBG), EC 3.2.1.86
   H2O + Salicin 6-phosphate → 2-(Hydroxymethyl)phenol + D-Glucose 6-phosphate  (cytoplasm)
   Genes: HMPREF0526_RS01630 or WP_006586061.1 or HMPREF0526_RS02255 or WP_006586186.1

2. alpha-D-Glucose 6-phosphate ketol-isomerase (G6PI), EC 5.3.1.9
   D-Glucose 6-phosphate ⇌ beta-D-glucose 6-phosphate  (cytoplasm)
   Genes: HMPREF0526_RS04075 or WP_006586510.1

3. beta-D-Glucose 6-phosphate ketol-isomerase (G6PI3), EC 5.3.1.9
   beta-D-glucose 6-phosphate ⇌ D-Fructose 6-phosphate  (cytoplasm)
   Genes: HMPREF0526_RS04075 or WP_006586510.1

4. Phosphofructokinase (PFK), EC 2.7.1.11
   ATP + D-Fructose 6-phosphate → ADP + D-Fructose 1,6-bisphosphate + H+  (cytoplasm)
   Genes: 525329.3.145_22.peg

5. Fructose-Bisphosphate Aldolase (FBA), EC 4.1.2.13
   D-Fructose 1,6-bisphosphate ⇌ Dihydroxyacetone phosphate + Glyceraldehyde 3-phosphate  (cytoplasm)
   Genes: 525329.3.1076_5.peg

6. Triose-Phosphate Isomerase (TPI), EC 5.3.1.1
   Dihydroxyacetone phosphate ⇌ Glyceraldehyde 3-phosphate  (cytoplasm)
   Genes: 525329.3.485_45.peg

7. Glyceraldehyde-3-Phosphate Dehydrogenase (GAPD), EC 1.2.1.12, 1.2.1.59
   Glyceraldehyde 3-phosphate + NAD+ + phosphate ⇌ 3-Phospho-D-glyceroyl phosphate + H+ + NADH  (cytoplasm)
   Genes: 525329.3.483_11.peg

8. Acylphosphatase (ACYP), EC 3.6.1.7
   3-Phospho-D-glyceroyl phosphate + H2O → 3-Phospho-D-glycerate + H+ + phosphate  (cytoplasm)
   Genes: HMPREF0526_RS03890

9. Phosphoglycerate Kinase (PGK), EC 2.7.2.3
   3-Phospho-D-glycerate + ATP ⇌ 3-Phospho-D-glyceroyl phosphate + ADP  (cytoplasm)
   Genes: 525329.3.484_30.peg

10. D-Glyceraldehyde-3-phosphate:NADP+ oxidoreductase(phosphorylating) (GAPD_NADP), EC 1.2.1.13, 1.2.1.59
   Glyceraldehyde 3-phosphate + NADP+ + phosphate ⇌ 3-Phospho-D-glyceroyl phosphate + H+ + NADPH  (cytoplasm)
   Genes: 525329.3.1053_12.peg

11. Phosphoglycerate Mutase (PGM), EC 5.4.2.1, 5.4.2.11, 5.4.2.12
   D-Glycerate 2-phosphate ⇌ 3-Phospho-D-glycerate  (cytoplasm)
   Genes: 525329.3.1248_33.peg or 525329.3.1379_33.peg

12. Glucose-6-Phosphate Isomerase (PGI), EC 5.3.1.9
   D-Glucose 6-phosphate ⇌ D-Fructose 6-phosphate  (cytoplasm)
   Genes: 525329.3.266_27.peg

13. phosphoglucomutase (PGMT2), EC 5.4.2.2
   beta D-Glucose 1-phosphate ⇌ beta-D-glucose 6-phosphate  (cytoplasm)
   Genes: WP_006585983.1 or HMPREF0526_RS01230 or HMPREF0526_RS01230 or WP_006585983.1

14. Phosphoglucomutase (PGMT), EC 5.4.2.2, 5.4.2.5, 5.4.2.8
   D-Glucose 1-phosphate ⇌ D-Glucose 6-phosphate  (cytoplasm)
   Genes: WP_006587005.1 or HMPREF0526_RS06625 or WP_006585983.1 or HMPREF0526_RS01230

15. Salicin 6 phosphate glucohydrolase (6PHBG2), EC 3.2.1.86
   H2O + Salicin 6-phosphate → 2-(Hydroxymethyl)phenol + beta-D-glucose 6-phosphate  (cytoplasm)
   Genes: HMPREF0526_RS01630 or HMPREF0526_RS02255 or WP_006586061.1 or WP_006586186.1 or WP_006586186.1 or HMPREF0526_RS01630 or HMPREF0526_RS02255 or WP_006586061.1

16. Arbutin 6-phosphate glucohydrolase (AB6PGH), EC 3.2.1.86
   Arbutin 6-phosphate + H2O → D-Glucose 6-phosphate + Hydroquinone  (cytoplasm)
   Genes: WP_006586186.1 or WP_006586061.1 or HMPREF0526_RS02255 or HMPREF0526_RS01630

17. Arbutin 6-phosphate glucohydrolase (AB6PGH2), EC 3.2.1.86
   Arbutin 6-phosphate + H2O → beta-D-glucose 6-phosphate + Hydroquinone  (cytoplasm)
   Genes: WP_006586186.1 or WP_006586061.1 or HMPREF0526_RS02255 or HMPREF0526_RS01630 or WP_006586186.1 or HMPREF0526_RS01630 or HMPREF0526_RS02255 or WP_006586061.1

18. alpha-D-Hexose 1-phosphate 1,6-phosphomutase (AHPPM)
   alpha-D-Hexose 1-phosphate ⇌ alpha-D-Hexose 6-phosphate  (cytoplasm)
   Genes: HMPREF0526_RS01230 or WP_006585983.1

19. alcohol dehydrogenase (ethanol) (ALCD2x), EC 1.1.1.1, 1.1.1.71
   Ethanol + NAD+ ⇌ Acetaldehyde + H+ + NADH  (cytoplasm)
   Genes: HMPREF0526_RS04880 or HMPREF0526_RS04880

20. 6-phospho-beta-glucosidase (BGLA1), EC 3.2.1.86
   6-Phospho-beta-D-glucosyl-(1,4)-D-glucose + H2O → D-Glucose 6-phosphate + D-glucose  (cytoplasm)
   Genes: WP_006586186.1 or HMPREF0526_RS01630 or HMPREF0526_RS02255 or WP_006586061.1 or WP_006586186.1 or WP_006586061.1 or HMPREF0526_RS02255 or HMPREF0526_RS01630

21. aldose 1-epimerase (glucose), reversible (GALM1r), EC 5.1.3.3
   beta D-glucose ⇌ D-glucose  (cytoplasm)
   Genes: HMPREF0526_RS06845 or WP_006586732.1

22. Hexokinase (D-Glucose:ATP) (HEX1), EC 2.7.1.1, 2.7.1.2
   ATP + D-glucose → ADP + D-Glucose 6-phosphate + H+  (cytoplasm)

23. Enolase (ENO), EC 4.2.1.11
   D-Glycerate 2-phosphate ⇌ H2O + Phosphoenolpyruvate  (cytoplasm)
   Genes: 525329.3.486_3.peg

24. Pyruvate Kinase (PYK), EC 2.7.1.40
   ADP + H+ + Phosphoenolpyruvate → ATP + Pyruvate  (cytoplasm)
   Genes: 525329.3.144_36.peg

25. L-Lactate Dehydrogenase (LDH_L), EC 1.1.1.27
   L-lactate + NAD+ ⇌ H+ + NADH + Pyruvate  (cytoplasm)
   Genes: HMPREF0526_RS05675 or WP_006586821.1 or WP_006586821.1 or HMPREF0526_RS05675

26. phosphoenolpyruvate synthase (PPS), EC 2.7.9.2
   ATP + H2O + Pyruvate → AMP + 2 H+ + Phosphoenolpyruvate + phosphate  (cytoplasm)
   Genes: HMPREF0526_RS03465 or WP_006586415.1

27. fructose-1-phosphate kinase (FRUK), EC 2.7.1.56
   ATP + D-Fructose 1-phosphate → ADP + D-Fructose 1,6-bisphosphate + H+  (cytoplasm)
   Genes: ((WP_006586241.1 or HMPREF0526_RS02520) and unknown gene) or HMPREF0526_RS06860 or WP_006587052.1

28. Phosphofructokinase (PFK_2), EC 2.7.1.11
   ATP + D-Tagatose 6-phosphate → ADP + H+ + D-Tagatose 1,6-biphosphate  (cytoplasm)
   Genes: (unknown gene and (HMPREF0526_RS02520 or WP_006586241.1)) or WP_006586625.1 or HMPREF0526_RS04665 or HMPREF0526_RS01460 or HMPREF0526_RS01455 or HMPREF0526_RS06860 or WP_006587052.1

Genes: HMPREF0526_RS01630, WP_006586061.1, HMPREF0526_RS02255, WP_006586186.1, HMPREF0526_RS03890, HMPREF0526_RS01230, WP_006585983.1, HMPREF0526_RS04880, 525329.3.486_3.peg, 525329.3.1076_5.peg, WP_006586241.1, HMPREF0526_RS02520, HMPREF0526_RS06860, WP_006587052.1, HMPREF0526_RS04075, WP_006586510.1, HMPREF0526_RS06845, WP_006586732.1, 525329.3.483_11.peg, 525329.3.1053_12.peg, HMPREF0526_RS05675, WP_006586821.1, 525329.3.145_22.peg, WP_006586625.1, HMPREF0526_RS04665, HMPREF0526_RS01460, HMPREF0526_RS01455, 525329.3.266_27.peg, 525329.3.484_30.peg, 525329.3.1248_33.peg, 525329.3.1379_33.peg, WP_006587005.1, HMPREF0526_RS06625, HMPREF0526_RS03465, WP_006586415.1, 525329.3.144_36.peg, 525329.3.485_45.peg